658665.0 (lanl/friendlyNets): Glycine, serine and threonine metabolism
Organism: Dorea sp. D27
22 reactions and 47 genes.
The model file names no subsystems; reactions are grouped by the subsystem or pathway that their identifiers have in BiGG, VMH, KEGG or MetaCyc, so a group may be only a fragment of its pathway.

1. ATP:L-aspartate 4-phosphotransferase (rxn00337_c0), EC 2.7.2.4
   ATP + L-Aspartate <=> 4-Phospho-L-aspartate + ADP  (cytosol)
   Genes: WP_049727951.1 or WP_049727429.1

2. L-Aspartate-4-semialdehyde:NADP+ oxidoreductase (phosphorylating) (rxn01643_c0), EC 1.2.1.11
   NADPH + H+ + 4-Phospho-L-aspartate => NADP + Phosphate + L-Aspartate4-semialdehyde  (cytosol)
   Genes: WP_049727876.1

3. L-Homoserine:NAD+ oxidoreductase (rxn01301_c0), EC 1.1.1.3
   L-Homoserine + NAD <=> NADH + H+ + L-Aspartate4-semialdehyde  (cytosol)
   Genes: WP_049727427.1 or WP_049728584.1 or WP_049727602.1

4. L-Homoserine:NADP+ oxidoreductase (rxn01302_c0), EC 1.1.1.3
   NADP + L-Homoserine <=> NADPH + H+ + L-Aspartate4-semialdehyde  (cytosol)
   Genes: WP_049727427.1 or WP_049728584.1 or WP_049727602.1

5. ATP:(R)-glycerate 3-phosphotransferase (rxn01102_c0), EC 2.7.1.31
   Glycerate + ATP => 3-Phosphoglycerate + ADP + H+  (cytosol)
   Genes: WP_049727182.1

6. 3-Phospho-D-glycerate:NAD+ 2-oxidoreductase (rxn01101_c0), EC 1.1.1.95
   NAD + 3-Phosphoglycerate <=> 3-Phosphonooxypyruvate + NADH + H+  (cytosol)
   Genes: WP_049729788.1 or WP_049729065.1 or WP_049729796.1 or WP_049729569.1 or WP_049728661.1 or WP_084002645.1 or WP_049727360.1 or WP_049727143.1 or WP_049729645.1 or WP_049729727.1 or WP_049728663.1

7. 3-Phosphoserine:2-oxoglutarate aminotransferase (rxn02914_c0), EC 2.6.1.52
   phosphoserine + 2-Oxoglutarate <=> L-Glutamate + 3-Phosphonooxypyruvate  (cytosol)
   Genes: WP_049729644.1

8. O-phospho-L-homoserine phosphate-lyase (adding water;L-threonine-forming) (rxn01069_c0), EC 4.2.3.1, 4.2.99.2
   O-Phospho-L-homoserine + H2O => Phosphate + L-Threonine  (cytosol)
   Genes: WP_049728271.1

9. L-threonine ammonia-lyase (2-oxobutanoate-forming) (rxn00737_c0), EC 4.3.1.19
   L-Threonine => 2-Oxobutyrate + NH3  (cytosol)
   Genes: WP_049728053.1

10. L-Threonine:NAD+ oxidoreductase (rxn01068_c0), EC 1.1.1.103
   NAD + L-Threonine <=> L-2-Amino-acetoacetate + NADH + H+  (cytosol)
   Genes: WP_049729736.1 or WP_049730151.1 or WP_049728889.1

11. L-threonine acetaldehyde-lyase (glycine-forming) (rxn00541_c0), EC 4.1.2.5
   L-Threonine <=> Glycine + Acetaldehyde  (cytosol)
   Genes: WP_049730019.1

12. 5,10-Methylenetetrahydrofolate:glycine hydroxymethyltransferase (rxn00692_c0), EC 2.1.2.1
   H2O + Glycine + 5-10-Methylenetetrahydrofolate <=> Tetrahydrofolate + L-Serine  (cytosol)
   Genes: WP_049727555.1

13. L-serine ammonia-lyase (rxn00165_c0), EC 4.2.1.13, 4.3.1.17, 4.3.1.19
   L-Serine => Pyruvate + NH3  (cytosol)
   Genes: WP_049728053.1 or (WP_049728964.1 and WP_049728965.1)

14. L-serine hydro-lyase (adding homocysteine; L-cystathionine-forming) (rxn15167_c0), EC 4.2.1.22
   L-Serine + Homocysteine => H2O + (2R)-2-azaniumyl-4-{[(2R)-2-azaniumyl-2-carboxylatoethyl]sulfanyl}butanoate  (cytosol)

15. S-aminomethyldihydrolipoylprotein:(6S)-tetrahydrofolate aminomethyltransferase (ammonia-forming) (rxn06600_c0), EC 2.1.2.10
   Tetrahydrofolate + S-Aminomethyldihydrolipoylprotein => NH3 + 5-10-Methylenetetrahydrofolate + Dihydrolipolprotein  (cytosol)
   Genes: WP_049729542.1 and WP_049729541.1

16. dihydrolipoylprotein:NAD+ oxidoreductase (rxn06493_c0), EC 1.8.1.4
   Dihydrolipolprotein + NAD <=> Lipoylprotein + NADH + H+  (cytosol)
   Genes: WP_049730295.1 or WP_049729546.1 or WP_084002721.1

17. glycine:lipoylprotein oxidoreductase (decarboxylating and acceptor-aminomethylating) (rxn06377_c0), EC 1.4.4.2
   Glycine + H+ + Lipoylprotein => S-Aminomethyldihydrolipoylprotein + CO2  (cytosol)
   Genes: WP_049729544.1 or WP_049729543.1

18. L-Allothreonine acetaldehyde-lyase (rxn04142_c0), EC 4.1.2.48, 4.1.2.49, 4.1.2.5
   L-Allothreonine <=> Glycine + Acetaldehyde  (cytosol)
   Genes: WP_049730019.1

19. Acetyl-CoA:glycine C-acetyltransferase (rxn00274_c0), EC 2.3.1.29
   Acetyl-CoA + Glycine => CoA + L-2-Amino-acetoacetate  (cytosol)
   Genes: WP_049730152.1

20. Succinyl-CoA:glycine C-succinyl-transferase(decarboxylating) (rxn00599_c0), EC 2.3.1.37
   Glycine + H+ + Succinyl-CoA => CoA + CO2 + 5-Aminolevulinate  (cytosol)

21. D-serine ammonia-lyase (rxn00166_c0), EC 4.3.1.18
   D-Serine => NH3 + Pyruvate  (cytosol)
   Genes: WP_198146280.1

22. choline dehydrogenase (rxn10770_c0), EC 1.1.1.1
   NAD + Choline <=> Betaine aldehyde + NADH + H+  (cytosol)
   Genes: WP_084002680.1 or WP_049729992.1 or WP_049729513.1 or WP_049730256.1 or WP_049727867.1 or WP_049729074.1 or WP_049729330.1 or WP_049729712.1 or WP_049729329.1 or WP_049729156.1